Path2Models BMID000000141049: Fatty acid degradation
Organism: Shewanella pealeana (strain ATCC 700345 / ANG-SQ1)
33 reactions and 38 genes.
The model assigns no subsystems; reactions are grouped by the KEGG pathway of their KEGG reaction, so a group may be only a fragment of its pathway. Arrows are two-way because the pipeline did not curate directions.

1. Palmitoyl-CoA:oxygen 2-oxidoreductase (MNXR54966_i), EC 1.3.3.6, 1.3.8.7, 1.3.8.8, 1.3.8.9, 1.3.99.-, 1.3.99.13, 1.3.99.3
   H(+) + palmitoyl-CoA + FAD <-> H(+) + FADH2 + (E)-hexadec-2-enoyl-CoA  (intracellular)
   Genes: Spea_2393
   KEGG R01279

2. (S)-3-Hydroxyhexadecanoyl-CoA hydro-lyase (MNXR1871_i), EC 4.2.1.17, 4.2.1.74
   H2O + (E)-hexadec-2-enoyl-CoA <-> (S)-3-hydroxypalmitoyl-CoA  (intracellular)
   Genes: Spea_0018 or Spea_2156 or Spea_2158 or Spea_2598
   KEGG R04738

3. (S)-3-Hydroxyhexadecanoyl-CoA:NAD+ oxidoreductase (MNXR2906_i), EC 1.1.1.211, 1.1.1.35
   H(+) + NADH(2-) + 3-oxopalmitoyl-CoA(4-) <-> NAD(+) + (S)-3-hydroxypalmitoyl-CoA  (intracellular)
   Genes: Spea_0018 or Spea_2598
   KEGG R04737

4. (S)-3-Hydroxybutanoyl-CoA:NAD+ oxidoreductase (MNXR2899_i), EC 1.1.1.157, 1.1.1.211, 1.1.1.35
   H(+) + NADH(2-) + acetoacetyl-CoA(4-) <-> (S)-3-hydroxybutanoyl-CoA(4-) + NAD(+)  (intracellular)
   Genes: Spea_0018 or Spea_2598
   KEGG R01975

5. (S)-3-Hydroxybutanoyl-CoA hydro-lyase (MNXR1863_i), EC 4.2.1.-, 4.2.1.116, 4.2.1.17, 4.2.1.55
   H2O + crotonoyl-CoA(4-) <-> (S)-3-hydroxybutanoyl-CoA(4-)  (intracellular)
   Genes: Spea_0018 or Spea_2156 or Spea_2158 or Spea_2598 or MetaCyc_GHG5_2240_MONOMER or MetaCyc_GHG5_2260_MONOMER or MetaCyc_GHG5_2262_MONOMER or MetaCyc_GHG5_2275_MONOMER or MetaCyc_GHG5_2922_MONOMER or MetaCyc_GHG5_2923_MONOMER or MetaCyc_GHG5_2942_MONOMER or MetaCyc_GHG5_3737_MONOMER or MetaCyc_GHG5_3878_MONOMER
   KEGG R03026

6. (S)-3-Hydroxybutanoyl-CoA 3-epimerase (MNXR6494_i), EC 5.1.2.3
   (R)-3-hydroxybutanoyl-CoA(4-) <-> (S)-3-hydroxybutanoyl-CoA(4-)  (intracellular)
   Genes: Spea_0018 or Spea_2598
   KEGG R03276

7. (S)-hydroxyhexanoyl-CoA:NAD+ oxidoreductase (MNXR2901_i), EC 1.1.1.211, 1.1.1.35
   H(+) + NADH(2-) + 3-oxohexanoyl-CoA <-> (S)-3-hydroxyhexanoyl-CoA + NAD(+)  (intracellular)
   Genes: Spea_0018 or Spea_2598
   KEGG R04748

8. (S)-Hydroxyhexanoyl-CoA hydro-lyase (MNXR1866_i), EC 4.2.1.-, 4.2.1.17, 4.2.1.74
   H2O + trans-hex-2-enoyl-CoA <-> (S)-3-hydroxyhexanoyl-CoA  (intracellular)
   Genes: Spea_0018 or Spea_2156 or Spea_2158 or Spea_2598
   KEGG R04749

9. (S)-hydroxyoctanoyl-CoA:NAD+ oxidoreductase (MNXR2902_i), EC 1.1.1.211, 1.1.1.35
   H(+) + NADH(2-) + 3-oxooctanoyl-CoA <-> (S)-3-hydroxyoctanoyl-CoA + NAD(+)  (intracellular)
   Genes: Spea_0018 or Spea_2598
   KEGG R04745

10. (S)-Hydroxyoctanoyl-CoA hydro-lyase (MNXR1867_i), EC 4.2.1.17, 4.2.1.74
   H2O + trans-oct-2-enoyl-CoA <-> (S)-3-hydroxyoctanoyl-CoA  (intracellular)
   Genes: Spea_0018 or Spea_2156 or Spea_2158 or Spea_2598
   KEGG R04746

11. (S)-hydroxydecanoyl-CoA:NAD+ oxidoreductase (MNXR2903_i), EC 1.1.1.211, 1.1.1.35
   H(+) + NADH(2-) + 3-oxodecanoyl-CoA <-> (S)-3-hydroxydecanoyl-CoA + NAD(+)  (intracellular)
   Genes: Spea_0018 or Spea_2598
   KEGG R04743

12. (S)-Hydroxydecanoyl-CoA hydro-lyase (MNXR1868_i), EC 4.2.1.17, 4.2.1.74
   H2O + trans-dec-2-enoyl-CoA <-> (S)-3-hydroxydecanoyl-CoA  (intracellular)
   Genes: Spea_0018 or Spea_2156 or Spea_2158 or Spea_2598 or MetaCyc_GHG5_2240_MONOMER or MetaCyc_GHG5_2260_MONOMER or MetaCyc_GHG5_2262_MONOMER or MetaCyc_GHG5_2275_MONOMER or MetaCyc_GHG5_2922_MONOMER or MetaCyc_GHG5_2923_MONOMER or MetaCyc_GHG5_2942_MONOMER or MetaCyc_GHG5_3737_MONOMER or MetaCyc_GHG5_3878_MONOMER
   KEGG R04744

13. (S)-3-hydroxydodecanoyl-CoA:NAD+ oxidoreductase (MNXR2904_i), EC 1.1.1.211, 1.1.1.35
   H(+) + NADH(2-) + 3-oxolauroyl-CoA <-> (S)-3-hydroxylauroyl-CoA + NAD(+)  (intracellular)
   Genes: Spea_0018 or Spea_2598
   KEGG R04741

14. (S)-3-Hydroxydodecanoyl-CoA hydro-lyase (MNXR1869_i), EC 4.2.1.17, 4.2.1.74
   H2O + trans-dodec-2-enoyl-CoA(4-) <-> (S)-3-hydroxylauroyl-CoA  (intracellular)
   Genes: Spea_0018 or Spea_2156 or Spea_2158 or Spea_2598
   KEGG R04170

15. primary_alcohol:NAD+ oxidoreductase (MNXR5765_i), EC 1.1.1.1, 1.1.1.71
   H(+) + NADH(2-) + aldehyde <-> NAD(+) + a primary alcohol  (intracellular)
   Genes: Spea_0269 or Spea_1152 or Spea_2044 or Spea_3021 or MetaCyc_GHG5_2140_MONOMER or MetaCyc_GHG5_2397_MONOMER or MetaCyc_GHG5_2761_MONOMER
   KEGG R00623, R07326

16. (S)-3-Hydroxytetradecanoyl-CoA:NAD+ oxidoreductase (MNXR2905_i), EC 1.1.1.211, 1.1.1.35
   H(+) + NADH(2-) + 3-oxotetradecanoyl-CoA <-> (S)-3-hydroxytetradecanoyl-CoA + NAD(+)  (intracellular)
   Genes: Spea_0018 or Spea_2598
   KEGG R04739

17. (S)-3-Hydroxytetradecanoyl-CoA hydro-lyase (MNXR1870_i), EC 4.2.1.17, 4.2.1.74
   H2O + trans-tetradec-2-enoyl-CoA <-> (S)-3-hydroxytetradecanoyl-CoA  (intracellular)
   Genes: Spea_0018 or Spea_2156 or Spea_2158 or Spea_2598
   KEGG R04740

18. Aldehyde:NAD+ oxidoreductase (MNXR5569_i), EC 1.2.1.3, 1.2.1.5
   H2O + aldehyde + NAD(+) <-> 2 H(+) + NADH(2-) + fatty acid anion  (intracellular)
   Genes: Spea_3942 or MetaCyc_GHG5_977_MONOMER or MetaCyc_GHG5_1787_MONOMER or MetaCyc_GHG5_2224_MONOMER or MetaCyc_GHG5_3521_MONOMER or MetaCyc_GHG5_4116_MONOMER
   KEGG R00538, R00631

19. Decanoyl-CoA:(acceptor) 2,3-oxidoreductase (MNXR54963_i), EC 1.3.3.6, 1.3.8.7, 1.3.8.8, 1.3.99.-, 1.3.99.13, 1.3.99.3
   H(+) + FADH2 + trans-dec-2-enoyl-CoA <-> H(+) + decanoyl-CoA + FAD  (intracellular)
   Genes: Spea_2393
   KEGG R04754

20. Decanoyl-CoA:acetyl-CoA C-acyltransferase (MNXR346_i), EC 2.3.1.155, 2.3.1.16, 2.3.1.9
   CoA + 3-oxolauroyl-CoA <-> acetyl-CoA(4-) + decanoyl-CoA  (intracellular)
   Genes: Spea_0017 or Spea_2599
   KEGG R04742

21. butanoyl-CoA:acetyl-CoA C-butanoyltransferase (MNXR343_i), EC 2.3.1.155, 2.3.1.16, 2.3.1.9
   CoA + 3-oxohexanoyl-CoA <-> acetyl-CoA(4-) + butanoyl-CoA  (intracellular)
   Genes: Spea_2161 or Spea_2170 or Spea_2783 or Spea_0017 or Spea_2599
   KEGG R01177

22. Hexanoyl-CoA:acetyl-CoA C-acyltransferase (MNXR344_i), EC 2.3.1.155, 2.3.1.16, 2.3.1.9
   CoA + 3-oxooctanoyl-CoA <-> acetyl-CoA(4-) + hexanoyl-CoA  (intracellular)
   Genes: Spea_0017 or Spea_2599
   KEGG R04747

23. Octanoyl-CoA:acetyl-CoA C-acyltransferase (MNXR345_i), EC 2.3.1.155, 2.3.1.16, 2.3.1.9
   CoA + 3-oxodecanoyl-CoA <-> acetyl-CoA(4-) + octanoyl-CoA(4-)  (intracellular)
   Genes: Spea_0017 or Spea_2599
   KEGG R03778

24. Lauroyl-CoA:acetyl-CoA C-acyltransferase (MNXR347_i), EC 2.3.1.155, 2.3.1.16, 2.3.1.9
   CoA + 3-oxotetradecanoyl-CoA <-> acetyl-CoA(4-) + lauroyl-CoA(4-)  (intracellular)
   Genes: Spea_0017 or Spea_2599
   KEGG R03858

25. myristoyl-CoA:acetylCoA C-myristoyltransferase (MNXR348_i), EC 2.3.1.155, 2.3.1.16, 2.3.1.9
   CoA + 3-oxopalmitoyl-CoA(4-) <-> acetyl-CoA(4-) + myristoyl-CoA(4-)  (intracellular)
   Genes: Spea_0017 or Spea_2599
   KEGG R03991

26. Acetyl-CoA:acetyl-CoA C-acetyltransferase (MNXR341_i), EC 2.3.1.16, 2.3.1.9
   CoA + acetoacetyl-CoA(4-) <-> 2 acetyl-CoA(4-)  (intracellular)
   Genes: Spea_2161 or Spea_2170 or Spea_2783
   KEGG R00238

27. Tetradecanoyl-CoA:(acceptor) 2,3-oxidoreductase (MNXR54965_i), EC 1.3.3.6, 1.3.8.7, 1.3.8.8, 1.3.8.9, 1.3.99.-, 1.3.99.13, 1.3.99.3
   H(+) + myristoyl-CoA(4-) + FAD <-> H(+) + FADH2 + trans-tetradec-2-enoyl-CoA  (intracellular)
   Genes: Spea_2393
   KEGG R03990

28. Lauroyl-CoA:(acceptor) 2,3-oxidoreductase (MNXR54964_i), EC 1.3.3.6, 1.3.8.7, 1.3.8.8, 1.3.99.-, 1.3.99.13, 1.3.99.3
   H(+) + lauroyl-CoA(4-) + FAD <-> H(+) + FADH2 + trans-dodec-2-enoyl-CoA(4-)  (intracellular)
   Genes: Spea_2393
   KEGG R03857

29. Octanoyl-CoA:oxygen 2-oxidoreductase (MNXR54962_i), EC 1.3.3.6, 1.3.8.7, 1.3.8.8, 1.3.99.-, 1.3.99.13, 1.3.99.3
   H(+) + octanoyl-CoA(4-) + FAD <-> H(+) + FADH2 + trans-oct-2-enoyl-CoA  (intracellular)
   Genes: Spea_2393
   KEGG R03777

30. Hexanoyl-CoA:(acceptor) 2,3-oxidoreductase (MNXR54961_i), EC 1.3.3.6, 1.3.8.1, 1.3.8.7, 1.3.8.8, 1.3.99.-, 1.3.99.13, 1.3.99.2, 1.3.99.3
   H(+) + FADH2 + trans-hex-2-enoyl-CoA <-> H(+) + hexanoyl-CoA + FAD  (intracellular)
   Genes: Spea_2393
   KEGG R04751

31. Butanoyl-CoA:oxygen 2-oxidoreductase (MNXR54960_i), EC 1.3.3.6, 1.3.8.1, 1.3.8.7, 1.3.99.-, 1.3.99.2, 1.3.99.3
   H(+) + crotonoyl-CoA(4-) + FADH2 <-> H(+) + butanoyl-CoA + FAD  (intracellular)
   Genes: Spea_2393
   KEGG R01175

32. cis,cis-3,6-Dodecadienoyl-CoA delta3-cis-delta2-trans-isomerase (MNXR41664_i), EC 5.3.3.8
   trans,cis-Lauro-2,6-dienoyl-CoA <-> cis,cis-3,6-Dodecadienoyl-CoA  (intracellular)
   Genes: Spea_0018 or Spea_2598
   KEGG R04756

33. Palmitate:CoA ligase (AMP-forming) (MNXR2003_i), EC 6.2.1.12, 6.2.1.3
   diphosphate(3-) + AMP + palmitoyl-CoA <-> palmitate + CoA + ATP  (intracellular)
   Genes: Spea_2448 or Spea_3322 or Spea_4186 or MetaCyc_GHG5_2230_MONOMER or MetaCyc_GHG5_2254_MONOMER or MetaCyc_GHG5_2575_MONOMER
   KEGG R01280

Genes: Spea_2393, Spea_0018, Spea_2598, Spea_2156, Spea_2158, MetaCyc_GHG5_2240_MONOMER, MetaCyc_GHG5_2260_MONOMER, MetaCyc_GHG5_2262_MONOMER, MetaCyc_GHG5_2275_MONOMER, MetaCyc_GHG5_2922_MONOMER, MetaCyc_GHG5_2923_MONOMER, MetaCyc_GHG5_2942_MONOMER, MetaCyc_GHG5_3737_MONOMER, MetaCyc_GHG5_3878_MONOMER, Spea_2161, Spea_2170, Spea_2783, Spea_0017, Spea_2599, Spea_0269, Spea_1152, Spea_2044, Spea_3021, MetaCyc_GHG5_2140_MONOMER, MetaCyc_GHG5_2397_MONOMER, MetaCyc_GHG5_2761_MONOMER, Spea_3942, MetaCyc_GHG5_977_MONOMER, MetaCyc_GHG5_1787_MONOMER, MetaCyc_GHG5_2224_MONOMER, MetaCyc_GHG5_3521_MONOMER, MetaCyc_GHG5_4116_MONOMER, Spea_2448, Spea_3322, Spea_4186, MetaCyc_GHG5_2230_MONOMER, MetaCyc_GHG5_2254_MONOMER, MetaCyc_GHG5_2575_MONOMER